KBase model GCF_000220645.1: Peptidoglycan biosynthesis
Organism: Methanococcus maripaludis X1
5 reactions and 2 genes.
The model file names no subsystems; reactions are grouped by the subsystem or pathway that their identifiers have in BiGG, VMH, KEGG or MetaCyc, so a group may be only a fragment of its pathway.

- ATP + NH3 + Undecaprenyl-diphospho-N-acetylmuramoyl-(N-acetylglucosamine)-L-alanyl-gamma-D-glutamyl-L-lysyl-D-alanyl-D-alanine -> ADP + Phosphate + H+ + Undecaprenyl-diphospho-N-acetylmuramoyl-(N-acetylglucosamine)-L-alanyl-D-isoglutaminyl-L-lysyl-D-alanyl-D-alanine in the cytosol. Undecaprenyl-diphospho-N-acetylmuramoyl-(N-acetylglucosamine)-L-alanyl-gamma-D-glutamyl-L-lysyl-D-alanyl-D-alanine:ammonia ligase (ADP-forming) (EC 6.3.5.-), encoded by glnA [GYY_RS06695].
- H2O + Bactoprenyl diphosphate -> Phosphate + 2 H+ + Undecaprenylphosphate in the cytosol. Undecaprenyl-diphosphate phosphohydrolase (EC 3.6.1.27), encoded by GYY_RS06415.
- Undecaprenylphosphate + UDP-N-acetylmuramoyl-L-alanyl-D-glutamyl-6-carboxy-L-lysyl-D-alanyl- D-alanine -> UMP + Undecaprenyl-diphospho-N-acetylmuramoyl-L-alanyl-D-glutamyl-meso-2-6-diaminopimeloyl-D-alanyl-D-alanine in the cytosol. UDP-N-acetylmuramoyl-L-alanyl-gamma-D-glutamyl-meso-2,6-diaminopimeloyl-D-alanyl-D-alanine:undecaprenyl-phosphate phospho-N-acetylmuramoyl-pentapeptide-transferase (EC 2.7.8.13), no gene assigned.
- UDP-N-acetylglucosamine + Undecaprenyl-diphospho-N-acetylmuramoyl-L-alanyl-D-glutamyl-meso-2-6-diaminopimeloyl-D-alanyl-D-alanine -> UDP + Undecaprenyl-diphospho-N-acetylmuramoyl--N-acetylglucosamine-L-ala-D-glu-meso-2-6-diaminopimeloyl-D-ala-D-ala in the cytosol. UDP-N-acetyl-D-glucosamine:undecaprenyl-diphospho-N-acetylmuramoyl-L-alanyl-gamma-D-glutamyl-meso-2,6-diaminopimeloyl-D-alanyl-D-alanine 4-beta-N-acetylglucosaminlytransferase (EC 2.4.1.227), no gene assigned.
- ATP + NH3 + Undecaprenyl-diphospho-N-acetylmuramoyl--N-acetylglucosamine-L-ala-D-glu-meso-2-6-diaminopimeloyl-D-ala-D-ala -> ADP + Phosphate + H+ + Undecaprenyl-diphospho-N-acetylmuramoyl-(N-acetylglucosamine)-L-alanyl-D-glutaminyl-meso-2,6-diaminopimeloyl-D-alanyl-D-alanine in the cytosol. Undecaprenyl-diphospho-N-acetylmuramoyl-(N-acetylglucosamine)- (EC 6.3.1.2), encoded by glnA [GYY_RS06695].